# Biosynthesis of cofactors - Leminorella grimontii
KEGG pathway lgb01240
Organism: Leminorella grimontii (Prokaryotes > Bacteria > Enterobacteria > Leminorella)
The steps and any description are KEGG's general ones. This genome's genes are matched to them by orthology.
Only part of this genome's gene assignments is listed here.
Class: Pathway map

[Heme biosynthesis, plants and bacteria, glutamate => heme (module M00121, complete in this genome)]
1. L-Glutamate => L-Glutamyl-tRNA(Glu). tRNA(Glu) + L-Glutamate + ATP <=> L-Glutamyl-tRNA(Glu) + Diphosphate + AMP (R05578, EC 6.1.1.17). Catalysed by glutamyl-tRNA synthetase: gltX (V8L73_05430).
2. L-Glutamyl-tRNA(Glu) => (S)-4-Amino-5-oxopentanoate. L-Glutamyl-tRNA(Glu) + NADPH + H+ <=> (S)-4-Amino-5-oxopentanoate + tRNA(Glu) + NADP+ (R04109, EC 1.2.1.70). Catalysed by glutamyl-tRNA reductase: hemA (V8L73_08395).
3. (S)-4-Amino-5-oxopentanoate => 5-Aminolevulinate. 5-Aminolevulinate <=> (S)-4-Amino-5-oxopentanoate (R02272, EC 5.4.3.8). Catalysed by glutamate-1-semialdehyde 2,1-aminomutase: hemL (V8L73_13640).
4. 5-Aminolevulinate => Porphobilinogen. 2 5-Aminolevulinate <=> Porphobilinogen + 2 H2O (R00036, EC 4.2.1.24). Catalysed by porphobilinogen synthase: hemB (V8L73_01560).
5. Porphobilinogen => Hydroxymethylbilane. 4 Porphobilinogen + H2O <=> Hydroxymethylbilane + 4 Ammonia (R00084, EC 2.5.1.61). Catalysed by hydroxymethylbilane synthase: hemC (V8L73_18915).
6. Hydroxymethylbilane => Uroporphyrinogen III. Hydroxymethylbilane <=> Uroporphyrinogen III + H2O (R03165, EC 4.2.1.75). Catalysed by uroporphyrinogen-III synthase: hemD (V8L73_18920).
7. Uroporphyrinogen III => Coproporphyrinogen III. Uroporphyrinogen III <=> Coproporphyrinogen III + 4 CO2 (R03197, EC 4.1.1.37). Catalysed by uroporphyrinogen decarboxylase: hemE (V8L73_02395).
8. Coproporphyrinogen III => Protoporphyrinogen IX. Coproporphyrinogen III + 2 S-Adenosyl-L-methionine <=> Protoporphyrinogen IX + 2 CO2 + 2 L-Methionine + 2 5'-Deoxyadenosine (R06895, EC 1.3.98.3). Catalysed by oxygen-independent coproporphyrinogen III oxidase: hemN (V8L73_00355).
9. Protoporphyrinogen IX => Protoporphyrin. Protoporphyrinogen IX + 3 Quinone <=> Protoporphyrin + 3 Hydroquinone (R09489, EC 1.3.5.3). Catalysed by menaquinone-dependent protoporphyrinogen oxidase: hemG (V8L73_18775).
10. Protoporphyrin => Heme. Protoporphyrin + Fe2+ <=> Heme + 2 H+ (R00310, EC 4.98.1.1). Catalysed by protoporphyrin/coproporphyrin ferrochelatase: hemH (V8L73_06510).

[Ubiquinone biosynthesis, prokaryotes, chorismate (+ polyprenyl-PP) => ubiquinol (module M00117, complete in this genome)]
1. Chorismate <=> 4-Hydroxybenzoate. 4-Hydroxybenzoate + Pyruvate <=> Chorismate (R01302, EC 4.1.3.40). Catalysed by chorismate lyase: ubiC (V8L73_02520).
2. 4-Hydroxybenzoate + all-trans-Polyprenyl diphosphate => 4-Hydroxy-3-polyprenylbenzoate. all-trans-Polyprenyl diphosphate + 4-Hydroxybenzoate <=> 4-Hydroxy-3-polyprenylbenzoate + Diphosphate (R05000, EC 2.5.1.39). Catalysed by 4-hydroxybenzoate polyprenyltransferase: ubiA (V8L73_02525).
3. 4-Hydroxy-3-polyprenylbenzoate => 2-Polyprenylphenol. 2-Polyprenylphenol + CO2 <=> 4-Hydroxy-3-polyprenylbenzoate (R04985, EC 4.1.1.98). Catalysed by 4-hydroxy-3-polyprenylbenzoate decarboxylase: ubiD (V8L73_01575).
4. 2-Polyprenylphenol => 2-Polyprenyl-6-hydroxyphenol. 2-Polyprenylphenol + NADPH + H+ + Oxygen <=> 2-Polyprenyl-6-hydroxyphenol + NADP+ + H2O (R08768, EC 1.14.13.240). Catalysed by 2-polyprenylphenol 6-hydroxylase: ubiI (V8L73_03140).
5. 2-Polyprenyl-6-hydroxyphenol => 2-Polyprenyl-6-methoxyphenol. 2-Polyprenyl-6-hydroxyphenol + S-Adenosyl-L-methionine <=> 2-Polyprenyl-6-methoxyphenol + S-Adenosyl-L-homocysteine (R08769, EC 2.1.1.222). Catalysed by 2-polyprenyl-6-hydroxyphenyl methylase / 3-demethylubiquinone-9 3-methyltransferase: ubiG (V8L73_07105).
6. 2-Polyprenyl-6-methoxyphenol => 2-Methoxy-6-all-trans-polyprenyl-1,4-benzoquinol. 2-Polyprenyl-6-methoxyphenol + Oxygen <=> 2-Methoxy-6-all-trans-polyprenyl-1,4-benzoquinol + H2O (R12658, EC 1.14.13.-). Catalysed by 2-octaprenyl-6-methoxyphenol hydroxylase: ubiH (V8L73_03135).
7. 2-Methoxy-6-all-trans-polyprenyl-1,4-benzoquinol => 5-Methoxy-2-methyl-3-(all-trans-polyprenyl)benzene-1,4-diol. S-Adenosyl-L-methionine + 2-Methoxy-6-all-trans-polyprenyl-1,4-benzoquinol <=> S-Adenosyl-L-homocysteine + 5-Methoxy-2-methyl-3-(all-trans-polyprenyl)benzene-1,4-diol (R09737, EC 2.1.1.201). Catalysed by demethylmenaquinone methyltransferase / 2-methoxy-6-polyprenyl-1,4-benzoquinol methylase: ubiE (V8L73_01525).
8. 5-Methoxy-2-methyl-3-(all-trans-polyprenyl)benzene-1,4-diol => 3-Demethylubiquinol. 5-Methoxy-2-methyl-3-(all-trans-polyprenyl)benzene-1,4-diol + Reduced acceptor + Oxygen <=> 3-Demethylubiquinol + Acceptor + H2O (R12067, EC 1.14.99.60). Catalysed by 3-demethoxyubiquinol 3-hydroxylase: ubiF (V8L73_11990).
9. 3-Demethylubiquinol => Ubiquinol. S-Adenosyl-L-methionine + 3-Demethylubiquinol <=> S-Adenosyl-L-homocysteine + Ubiquinol (R12657, EC 2.1.1.64). Catalysed by 2-polyprenyl-6-hydroxyphenyl methylase / 3-demethylubiquinone-9 3-methyltransferase: ubiG.

[Siroheme biosynthesis, glutamyl-tRNA => siroheme (module M00846, complete in this genome)]
1. L-Glutamyl-tRNA(Glu) => (S)-4-Amino-5-oxopentanoate. Reaction R04109 (hemA), as in step 2 of module M00121.
2. (S)-4-Amino-5-oxopentanoate => 5-Aminolevulinate. Reaction R02272 (hemL), as in step 3 of module M00121.
3. 5-Aminolevulinate => Porphobilinogen. Reaction R00036 (hemB), as in step 4 of module M00121.
4. Porphobilinogen => Hydroxymethylbilane. Reaction R00084 (hemC), as in step 5 of module M00121.
5. Hydroxymethylbilane => Uroporphyrinogen III. Reaction R03165 (hemD), as in step 6 of module M00121.
6. Uroporphyrinogen III => Precorrin 2. 2 S-Adenosyl-L-methionine + Uroporphyrinogen III <=> 2 S-Adenosyl-L-homocysteine + Precorrin 2 (R03194, EC 2.1.1.107). Catalysed by uroporphyrin-III C-methyltransferase / precorrin-2 dehydrogenase / sirohydrochlorin ferrochelatase: cysG (V8L73_06635); uroporphyrin-III C-methyltransferase: hemX (V8L73_18925).
7. Precorrin 2 => Sirohydrochlorin. Precorrin 2 + NAD+ <=> Sirohydrochlorin + NADH + H+ (R03947, EC 1.3.1.76). Catalysed by uroporphyrin-III C-methyltransferase / precorrin-2 dehydrogenase / sirohydrochlorin ferrochelatase: cysG.
8. Sirohydrochlorin => Siroheme. Siroheme + 2 H+ <=> Fe2+ + Sirohydrochlorin (R02864, EC 4.99.1.4). Catalysed by uroporphyrin-III C-methyltransferase / precorrin-2 dehydrogenase / sirohydrochlorin ferrochelatase: cysG.

[Tetrahydrofolate biosynthesis, GTP => THF (module M00126, complete in this genome)]
1. GTP => Formamidopyrimidine nucleoside triphosphate. GTP + H2O <=> Formamidopyrimidine nucleoside triphosphate (R00428, EC 3.5.4.16). Catalysed by GTP cyclohydrolase IA: folE (V8L73_11190).
2. Formamidopyrimidine nucleoside triphosphate => 2,5-Diaminopyrimidine nucleoside triphosphate. Formamidopyrimidine nucleoside triphosphate + H2O <=> 2,5-Diaminopyrimidine nucleoside triphosphate + Formate (R05046, EC 3.5.4.16). Catalysed by GTP cyclohydrolase IA: folE.
3. 2,5-Diaminopyrimidine nucleoside triphosphate <=> 2,5-Diamino-6-(5'-triphosphoryl-3',4'-trihydroxy-2'-oxopentyl)-amino-4-oxopyrimidine (R05048, EC 3.5.4.16). Catalysed by GTP cyclohydrolase IA: folE.
4. 2,5-Diamino-6-(5'-triphosphoryl-3',4'-trihydroxy-2'-oxopentyl)-amino-4-oxopyrimidine => 7,8-Dihydroneopterin 3'-triphosphate. 7,8-Dihydroneopterin 3'-triphosphate + H2O <=> 2,5-Diamino-6-(5'-triphosphoryl-3',4'-trihydroxy-2'-oxopentyl)-amino-4-oxopyrimidine (R04639, EC 3.5.4.16). Catalysed by GTP cyclohydrolase IA: folE.
5. 7,8-Dihydroneopterin 3'-triphosphate => Dihydroneopterin phosphate. 7,8-Dihydroneopterin 3'-triphosphate + H2O <=> Dihydroneopterin phosphate + Diphosphate (R04638, EC 3.6.1.67). Catalysed by dihydroneopterin triphosphate diphosphatase: nudB (V8L73_08595).
6. Dihydroneopterin phosphate => 7,8-Dihydroneopterin. Reaction R04621.
7. 7,8-Dihydroneopterin => 6-(Hydroxymethyl)-7,8-dihydropterin. 7,8-Dihydroneopterin <=> Glycolaldehyde + 6-(Hydroxymethyl)-7,8-dihydropterin (R03504, EC 4.1.2.25). Catalysed by 7,8-dihydroneopterin aldolase/epimerase/oxygenase: folB (V8L73_14690).
8. 6-(Hydroxymethyl)-7,8-dihydropterin => 6-Hydroxymethyl-7,8-dihydropterin diphosphate. ATP + 6-(Hydroxymethyl)-7,8-dihydropterin <=> AMP + 6-Hydroxymethyl-7,8-dihydropterin diphosphate (R03503, EC 2.7.6.3). Catalysed by 2-amino-4-hydroxy-6-hydroxymethyldihydropteridine diphosphokinase: folK (V8L73_04885).
9. From the product of step 7: 6-(Hydroxymethyl)-7,8-dihydropterin => Dihydropteroate. 6-(Hydroxymethyl)-7,8-dihydropterin + 4-Aminobenzoate <=> Dihydropteroate + H2O (R03066, EC 2.5.1.15). Catalysed by dihydropteroate synthase: folP (V8L73_16110).
10. From the product of step 8: 6-Hydroxymethyl-7,8-dihydropterin diphosphate => Dihydropteroate. 6-Hydroxymethyl-7,8-dihydropterin diphosphate + 4-Aminobenzoate <=> Diphosphate + Dihydropteroate (R03067, EC 2.5.1.15). Catalysed by dihydropteroate synthase: folP.
11. Dihydropteroate => Dihydrofolate. ATP + Dihydropteroate + L-Glutamate <=> ADP + Orthophosphate + Dihydrofolate (R02237, EC 6.3.2.12, 6.3.2.17). Catalysed by dihydrofolate synthase / folylpolyglutamate synthase: folC (V8L73_12435).
12. Dihydrofolate <=> Tetrahydrofolate. Tetrahydrofolate + NAD+ <=> Dihydrofolate + NADH + H+ (R00936, EC 1.5.1.3). Catalysed by dihydrofolate reductase: folA (V8L73_14070). Alternatively: Tetrahydrofolate + NADP+ <=> Dihydrofolate + NADPH + H+ (R00939, EC 1.5.1.3). Catalysed by dihydrofolate reductase: folA.

[Menaquinone biosynthesis, chorismate (+ polyprenyl-PP) => menaquinol (module M00116, complete in this genome)]
1. Chorismate <=> Isochorismate (R01717, EC 5.4.4.2). Catalysed by menaquinone-specific isochorismate synthase: menF (V8L73_06920).
2. Isochorismate => 2-Succinyl-5-enolpyruvyl-6-hydroxy-3-cyclohexene-1-carboxylate. Isochorismate + 2-Oxoglutarate <=> 2-Succinyl-5-enolpyruvyl-6-hydroxy-3-cyclohexene-1-carboxylate + CO2 (R08165, EC 2.2.1.9). Catalysed by 2-succinyl-5-enolpyruvyl-6-hydroxy-3-cyclohexene-1-carboxylate synthase: menD (V8L73_06965).
3. 2-Succinyl-5-enolpyruvyl-6-hydroxy-3-cyclohexene-1-carboxylate => (1R,6R)-6-Hydroxy-2-succinylcyclohexa-2,4-diene-1-carboxylate. 2-Succinyl-5-enolpyruvyl-6-hydroxy-3-cyclohexene-1-carboxylate <=> (1R,6R)-6-Hydroxy-2-succinylcyclohexa-2,4-diene-1-carboxylate + Pyruvate (R08166, EC 4.2.99.20). Catalysed by 2-succinyl-6-hydroxy-2,4-cyclohexadiene-1-carboxylate synthase: menH (V8L73_06970).
4. (1R,6R)-6-Hydroxy-2-succinylcyclohexa-2,4-diene-1-carboxylate => 2-Succinylbenzoate. 2-Succinylbenzoate + H2O <=> (1R,6R)-6-Hydroxy-2-succinylcyclohexa-2,4-diene-1-carboxylate (R04031, EC 4.2.1.113). Catalysed by o-succinylbenzoate synthase: menC (V8L73_06980).
5. 2-Succinylbenzoate => 2-Succinylbenzoyl-CoA. ATP + 2-Succinylbenzoate + CoA <=> AMP + Diphosphate + 2-Succinylbenzoyl-CoA (R04030, EC 6.2.1.26). Catalysed by o-succinylbenzoate---CoA ligase: menE (V8L73_06985).
6. 2-Succinylbenzoyl-CoA => 1,4-Dihydroxy-2-naphthoyl-CoA. 2-Succinylbenzoyl-CoA <=> 1,4-Dihydroxy-2-naphthoyl-CoA + H2O (R07263, EC 4.1.3.36). Catalysed by naphthoate synthase: menB (V8L73_06975).
7. 1,4-Dihydroxy-2-naphthoyl-CoA => 1,4-Dihydroxy-2-naphthoate. Reaction R07262.
8. 1,4-Dihydroxy-2-naphthoate + all-trans-Polyprenyl diphosphate => Demethylmenaquinol. Reaction R10757.
9. Demethylmenaquinol => Menaquinol. Demethylmenaquinol + S-Adenosyl-L-methionine <=> Menaquinol + S-Adenosyl-L-homocysteine (R09736, EC 2.1.1.163). Catalysed by demethylmenaquinone methyltransferase / 2-methoxy-6-polyprenyl-1,4-benzoquinol methylase: ubiE.

[Riboflavin biosynthesis, plants and bacteria, GTP => riboflavin/FMN/FAD (module M00125, complete in this genome)]
1. GTP => 2,5-Diamino-6-(5-phospho-D-ribosylamino)pyrimidin-4(3H)-one. GTP + 4 H2O <=> Formate + 2,5-Diamino-6-(5-phospho-D-ribosylamino)pyrimidin-4(3H)-one + 2 Orthophosphate (R00425, EC 3.5.4.25). Catalysed by GTP cyclohydrolase II: ribA (V8L73_10520).
2. 2,5-Diamino-6-(5-phospho-D-ribosylamino)pyrimidin-4(3H)-one => 5-Amino-6-(5'-phosphoribosylamino)uracil. 2,5-Diamino-6-(5-phospho-D-ribosylamino)pyrimidin-4(3H)-one + H2O <=> 5-Amino-6-(5'-phosphoribosylamino)uracil + Ammonia (R03459, EC 3.5.4.26). Catalysed by diaminohydroxyphosphoribosylaminopyrimidine deaminase / 5-amino-6-(5-phosphoribosylamino)uracil reductase: ribD (V8L73_12775).
3. 5-Amino-6-(5'-phosphoribosylamino)uracil => 5-Amino-6-(5'-phospho-D-ribitylamino)uracil. 5-Amino-6-(5'-phospho-D-ribitylamino)uracil + NADP+ <=> 5-Amino-6-(5'-phosphoribosylamino)uracil + NADPH + H+ (R03458, EC 1.1.1.193). Catalysed by diaminohydroxyphosphoribosylaminopyrimidine deaminase / 5-amino-6-(5-phosphoribosylamino)uracil reductase: ribD.
4. 5-Amino-6-(5'-phospho-D-ribitylamino)uracil => 5-Amino-6-(1-D-ribitylamino)uracil. 5-Amino-6-(5'-phospho-D-ribitylamino)uracil + H2O <=> 5-Amino-6-(1-D-ribitylamino)uracil + Orthophosphate (R07280, EC 3.1.3.104). Catalysed by FMN hydrolase / 5-amino-6-(5-phospho-D-ribitylamino)uracil phosphatase: yigB (V8L73_18870).
5. New starting compound: D-Ribulose 5-phosphate => L-3,4-Dihydroxybutan-2-one 4-phosphate. D-Ribulose 5-phosphate <=> L-3,4-Dihydroxybutan-2-one 4-phosphate + Formate (R07281, EC 4.1.99.12). Catalysed by 3,4-dihydroxy 2-butanone 4-phosphate synthase: ribB (V8L73_14565).
6. 5-Amino-6-(1-D-ribitylamino)uracil + L-3,4-Dihydroxybutan-2-one 4-phosphate => 6,7-Dimethyl-8-(D-ribityl)lumazine. 5-Amino-6-(1-D-ribitylamino)uracil + L-3,4-Dihydroxybutan-2-one 4-phosphate <=> 6,7-Dimethyl-8-(D-ribityl)lumazine + 2 H2O + Orthophosphate (R04457, EC 2.5.1.78). Catalysed by 6,7-dimethyl-8-ribityllumazine synthase: ribE (V8L73_12770).
7. 6,7-Dimethyl-8-(D-ribityl)lumazine => Riboflavin. Reaction R00066.
8. Riboflavin => FMN. Reaction R00549.
9. FMN => FAD. Reaction R00161.

[Thiamine biosynthesis, prokaryotes, AIR (+ DXP/tyrosine) => TMP/TPP (module M00127, complete in this genome)]
1. Sulfur-carrier protein => Adenylyl-[sulfur-carrier protein]. Reaction R07459.
2. Adenylyl-[sulfur-carrier protein] => Thiocarboxy-[sulfur-carrier protein]. [Enzyme]-S-sulfanylcysteine + Adenylyl-[sulfur-carrier protein] + Reduced acceptor <=> AMP + Thiocarboxy-[sulfur-carrier protein] + [Enzyme]-cysteine + Acceptor (R07461, EC 2.8.1.4). Catalysed by tRNA uracil 4-sulfurtransferase: thiI (V8L73_12730).
3. New starting compound: L-Tyrosine => Iminoglycine. L-Tyrosine + S-Adenosyl-L-methionine + Reduced acceptor <=> Iminoglycine + 4-Cresol + 5'-Deoxyadenosine + L-Methionine + Acceptor (R10246, EC 4.1.99.19). Catalysed by 2-iminoacetate synthase: thiH (V8L73_02355).
4. 1-Deoxy-D-xylulose 5-phosphate + Iminoglycine + Thiocarboxy-[sulfur-carrier protein] => 2-[(2R,5Z)-2-Carboxy-4-methylthiazol-5(2H)-ylidene]ethyl phosphate. Reaction R10247.
5. 2-[(2R,5Z)-2-Carboxy-4-methylthiazol-5(2H)-ylidene]ethyl phosphate => 2-(2-Carboxy-4-methylthiazol-5-yl)ethyl phosphate. Reaction R09977.
6. New starting compound: Aminoimidazole ribotide => 4-Amino-2-methyl-5-(phosphooxymethyl)pyrimidine. Aminoimidazole ribotide + S-Adenosyl-L-methionine <=> 4-Amino-2-methyl-5-(phosphooxymethyl)pyrimidine + 5'-Deoxyadenosine + L-Methionine + Formate + CO (R03472, EC 4.1.99.17). Catalysed by phosphomethylpyrimidine synthase: thiC (V8L73_02380).
7. 4-Amino-2-methyl-5-(phosphooxymethyl)pyrimidine => 4-Amino-5-hydroxymethyl-2-methylpyrimidine diphosphate. ATP + 4-Amino-2-methyl-5-(phosphooxymethyl)pyrimidine <=> ADP + 4-Amino-5-hydroxymethyl-2-methylpyrimidine diphosphate (R04509, EC 2.7.4.7). Catalysed by hydroxymethylpyrimidine/phosphomethylpyrimidine kinase: thiD (V8L73_04980).
8. 4-Amino-5-hydroxymethyl-2-methylpyrimidine diphosphate + 2-(2-Carboxy-4-methylthiazol-5-yl)ethyl phosphate => Thiamin monophosphate. 4-Amino-5-hydroxymethyl-2-methylpyrimidine diphosphate + 2-(2-Carboxy-4-methylthiazol-5-yl)ethyl phosphate <=> Thiamin monophosphate + Diphosphate + CO2 (R10712, EC 2.5.1.3). Catalysed by thiamine-phosphate pyrophosphorylase: thiE (V8L73_02375).
9. Thiamin monophosphate => Thiamin diphosphate. ATP + Thiamin monophosphate <=> ADP + Thiamin diphosphate (R00617, EC 2.7.4.16). Catalysed by thiamine-monophosphate kinase: thiL (V8L73_12760).

[Pyrimidine ribonucleotide biosynthesis, UMP => UDP/UTP,CDP/CTP (module M00052, complete in this genome)]
1. UMP <=> UDP. ATP + UMP <=> ADP + UDP (R00158, EC 2.7.4.22). Catalysed by uridylate kinase: pyrH (V8L73_03810).
2. UDP <=> UTP. ATP + UDP <=> ADP + UTP (R00156, EC 2.7.4.6). Catalysed by nucleoside-diphosphate kinase: ndk (V8L73_04635).
3. UTP => CTP. ATP + UTP + Ammonia <=> ADP + Orthophosphate + CTP (R00571, EC 6.3.4.2). Catalysed by CTP synthase: pyrG (V8L73_13035). Alternatively: ATP + UTP + L-Glutamine + H2O <=> ADP + Orthophosphate + CTP + L-Glutamate (R00573, EC 6.3.4.2). Catalysed by CTP synthase: pyrG.
4. CTP <=> CDP. ATP + CDP <=> ADP + CTP (R00570, EC 2.7.4.6). Catalysed by nucleoside-diphosphate kinase: ndk.

[Coenzyme A biosynthesis, pantothenate => CoA (module M00120, complete in this genome)]
1. Pantothenate => D-4'-Phosphopantothenate. ATP + Pantothenate <=> ADP + D-4'-Phosphopantothenate (R03018, EC 2.7.1.33). Catalysed by type I pantothenate kinase: coaA (V8L73_17700).
2. D-4'-Phosphopantothenate => (R)-4'-Phosphopantothenoyl-L-cysteine. CTP + D-4'-Phosphopantothenate + L-Cysteine <=> CMP + Diphosphate + (R)-4'-Phosphopantothenoyl-L-cysteine (R04231, EC 6.3.2.5). Catalysed by phosphopantothenoylcysteine decarboxylase / phosphopantothenate---cysteine ligase: coaBC (V8L73_01210).
3. (R)-4'-Phosphopantothenoyl-L-cysteine => Pantetheine 4'-phosphate. (R)-4'-Phosphopantothenoyl-L-cysteine <=> Pantetheine 4'-phosphate + CO2 (R03269, EC 4.1.1.36). Catalysed by phosphopantothenoylcysteine decarboxylase / phosphopantothenate---cysteine ligase: coaBC.
4. Pantetheine 4'-phosphate => Dephospho-CoA. ATP + Pantetheine 4'-phosphate <=> Diphosphate + Dephospho-CoA (R03035, EC 2.7.7.3). Catalysed by pantetheine-phosphate adenylyltransferase: coaD (V8L73_01235).
5. Dephospho-CoA => CoA. ATP + Dephospho-CoA <=> ADP + CoA (R00130, EC 2.7.1.24). Catalysed by dephospho-CoA kinase: coaE (V8L73_13790).

[Pyridoxal phosphate biosynthesis, erythrose-4P => pyridoxal-P (module M00124, complete in this genome)]
1. D-Erythrose 4-phosphate <=> 4-Phospho-D-erythronate. D-Erythrose 4-phosphate + NAD+ + H2O <=> 4-Phospho-D-erythronate + NADH + H+ (R01825, EC 1.2.1.72). Catalysed by D-erythrose 4-phosphate dehydrogenase: epd (V8L73_04985).
2. 4-Phospho-D-erythronate <=> 2-Oxo-3-hydroxy-4-phosphobutanoate. 4-Phospho-D-erythronate + NAD+ <=> 2-Oxo-3-hydroxy-4-phosphobutanoate + NADH + H+ (R04210, EC 1.1.1.290). Catalysed by erythronate-4-phosphate dehydrogenase: pdxB (V8L73_12460).
3. 2-Oxo-3-hydroxy-4-phosphobutanoate <=> O-Phospho-4-hydroxy-L-threonine. O-Phospho-4-hydroxy-L-threonine + 2-Oxoglutarate <=> 2-Oxo-3-hydroxy-4-phosphobutanoate + L-Glutamate (R05085, EC 2.6.1.52). Catalysed by phosphoserine aminotransferase: serC (V8L73_07670).
4. O-Phospho-4-hydroxy-L-threonine => 2-Amino-3-oxo-4-phosphonooxybutyrate. Reaction R05681.
5. 2-Amino-3-oxo-4-phosphonooxybutyrate => 3-Amino-2-oxopropyl phosphate. Reaction R07406.
6. 3-Amino-2-oxopropyl phosphate => Pyridoxine phosphate. 3-Amino-2-oxopropyl phosphate + 1-Deoxy-D-xylulose 5-phosphate <=> Pyridoxine phosphate + Orthophosphate + 2 H2O (R05838, EC 2.6.99.2). Catalysed by pyridoxine 5-phosphate synthase: pdxJ (V8L73_13070).
7. Pyridoxine phosphate => Pyridoxal phosphate. Pyridoxine phosphate + Oxygen <=> Hydrogen peroxide + Pyridoxal phosphate (R00278, EC 1.4.3.5). Catalysed by pyridoxamine 5'-phosphate oxidase: pdxH (V8L73_09160).

[Pantothenate biosynthesis, valine/L-aspartate => pantothenate (module M00119, complete in this genome)]
1. L-Valine <=> 3-Methyl-2-oxobutanoic acid. Reaction R01214.
2. 3-Methyl-2-oxobutanoic acid => 2-Dehydropantoate. 5,10-Methylenetetrahydrofolate + 3-Methyl-2-oxobutanoic acid + H2O <=> Tetrahydrofolate + 2-Dehydropantoate (R01226, EC 2.1.2.11). Catalysed by 3-methyl-2-oxobutanoate hydroxymethyltransferase: panB (V8L73_04175).
3. 2-Dehydropantoate => (R)-Pantoate. (R)-Pantoate + NADP+ <=> 2-Dehydropantoate + NADPH + H+ (R02472, EC 1.1.1.169). Catalysed by 2-dehydropantoate 2-reductase: panE (V8L73_02730).
4. New starting compound: L-Aspartate => beta-Alanine. L-Aspartate <=> beta-Alanine + CO2 (R00489, EC 4.1.1.11). Catalysed by aspartate 1-decarboxylase: panD (V8L73_04180).
5. (R)-Pantoate + beta-Alanine => Pantothenate. ATP + (R)-Pantoate + beta-Alanine <=> AMP + Diphosphate + Pantothenate (R02473, EC 6.3.2.1). Catalysed by pantoate--beta-alanine ligase: panC (V8L73_08260).

[Lipoic acid biosynthesis, plants and bacteria, octanoyl-ACP => dihydrolipoyl-E2/H (module M00881, complete in this genome)]
1. Octanoyl-[acp] => [Lipoyl-carrier protein E2]-N6-octanoyl-L-lysine. Octanoyl-[acp] + Lipoyl-carrier protein E2 <=> [Lipoyl-carrier protein E2]-N6-octanoyl-L-lysine + Acyl-carrier protein (R12427, EC 2.3.1.181). Catalysed by lipoyl(octanoyl) transferase: lipB (V8L73_12100).
2. [Lipoyl-carrier protein E2]-N6-octanoyl-L-lysine => Enzyme N6-(dihydrolipoyl)lysine. [Lipoyl-carrier protein E2]-N6-octanoyl-L-lysine + [Fe-S] cluster scaffold protein carrying a [4Fe-4S]2+ cluster + 2 S-Adenosyl-L-methionine + 2 Reduced [2Fe-2S] ferredoxin + 8 H+ <=> Enzyme N6-(dihydrolipoyl)lysine + [Fe-S] cluster scaffold protein + 2 Hydrogen sulfide + 4 Fe2+ + 2 L-Methionine + 2 5'-Deoxyadenosine + 2 Oxidized [2Fe-2S] ferredoxin (R12423, EC 2.8.1.8). Catalysed by lipoyl synthase: lipA (V8L73_12105).
3. From the substrate of step 1: Octanoyl-[acp] => [Glycine cleavage system H]-N6-octanoyl-L-lysine. Octanoyl-[acp] + Glycine cleavage system H <=> [Glycine cleavage system H]-N6-octanoyl-L-lysine + Acyl-carrier protein (R12428, EC 2.3.1.181). Catalysed by lipoyl(octanoyl) transferase: lipB.
4. [Glycine cleavage system H]-N6-octanoyl-L-lysine => Dihydrolipoylprotein. [Glycine cleavage system H]-N6-octanoyl-L-lysine + [Fe-S] cluster scaffold protein carrying a [4Fe-4S]2+ cluster + 2 S-Adenosyl-L-methionine + 2 Reduced [2Fe-2S] ferredoxin + 8 H+ <=> Dihydrolipoylprotein + [Fe-S] cluster scaffold protein + 2 Hydrogen sulfide + 4 Fe2+ + 2 L-Methionine + 2 5'-Deoxyadenosine + 2 Oxidized [2Fe-2S] ferredoxin (R12424, EC 2.8.1.8). Catalysed by lipoyl synthase: lipA.

[Adenine ribonucleotide biosynthesis, IMP => ADP,ATP (module M00049, complete in this genome)]
1. IMP => N6-(1,2-Dicarboxyethyl)-AMP. Reaction R01135.
2. N6-(1,2-Dicarboxyethyl)-AMP => AMP. N6-(1,2-Dicarboxyethyl)-AMP <=> Fumarate + AMP (R01083, EC 4.3.2.2). Catalysed by adenylosuccinate lyase: purB (V8L73_08210).
3. AMP => ADP. ATP + AMP <=> 2 ADP (R00127, EC 2.7.4.3). Catalysed by adenylate kinase: adk (V8L73_06495).
4. ADP => ATP. ATP + NDP <=> ADP + Nucleoside triphosphate (R00331, EC 2.7.4.6). Catalysed by nucleoside-diphosphate kinase: ndk.

[Glutathione biosynthesis, glutamate => glutathione (module M00118, complete in this genome)]
1. L-Glutamate => gamma-L-Glutamyl-L-cysteine. ATP + L-Glutamate + L-Cysteine <=> ADP + Orthophosphate + gamma-L-Glutamyl-L-cysteine (R00894, EC 6.3.2.2). Catalysed by glutamate---cysteine ligase: gshA (V8L73_05505).
2. gamma-L-Glutamyl-L-cysteine => Glutathione. ATP + gamma-L-Glutamyl-L-cysteine + Glycine <=> ADP + Orthophosphate + Glutathione (R00497, EC 6.3.2.3). Catalysed by glutathione synthase: gshB (V8L73_03005).

[Cobalamin biosynthesis, cobyrinate a,c-diamide => cobalamin (module M00122, partly present)]
1. Cob(II)yrinate a,c diamide => Adenosyl cobyrinate a,c diamide. 2 ATP + 2 Cob(II)yrinate a,c diamide + [Reduced NADPH---hemoprotein reductase] <=> 2 Triphosphate + 2 Adenosyl cobyrinate a,c diamide + [Oxidized NADPH---hemoprotein reductase] (R12184, EC 2.5.1.17). Catalysed by cob(I)alamin adenosyltransferase: cobO (V8L73_10900).
2. Adenosyl cobyrinate a,c diamide => Adenosyl cobyrinate hexaamide. Reaction R05225.
3. Adenosyl cobyrinate hexaamide => Adenosyl cobinamide. Reaction R07302.
4. Adenosyl cobinamide => Adenosyl cobinamide phosphate. Adenosyl cobinamide + ATP <=> Adenosyl cobinamide phosphate + ADP (R05221, EC 2.7.1.156). Catalysed by adenosylcobinamide kinase / adenosylcobinamide-phosphate guanylyltransferase: cobU (V8L73_10935). Alternatively: Adenosyl cobinamide + GTP <=> Adenosyl cobinamide phosphate + GDP (R06558, EC 2.7.1.156). Catalysed by adenosylcobinamide kinase / adenosylcobinamide-phosphate guanylyltransferase: cobU.
5. Adenosyl cobinamide phosphate => Adenosine-GDP-cobinamide. Adenosyl cobinamide phosphate + GTP <=> Adenosine-GDP-cobinamide + Diphosphate (R05222, EC 2.7.7.62). Catalysed by adenosylcobinamide kinase / adenosylcobinamide-phosphate guanylyltransferase: cobU.
6. New starting compound: Dimethylbenzimidazole => N1-(5-Phospho-alpha-D-ribosyl)-5,6-dimethylbenzimidazole. Nicotinate D-ribonucleotide + Dimethylbenzimidazole <=> Nicotinate + N1-(5-Phospho-alpha-D-ribosyl)-5,6-dimethylbenzimidazole + H+ (R04148, EC 2.4.2.21). Catalysed by nicotinate-nucleotide--dimethylbenzimidazole phosphoribosyltransferase: cobT (V8L73_10920).
7. N1-(5-Phospho-alpha-D-ribosyl)-5,6-dimethylbenzimidazole => alpha-Ribazole. Reaction R04594.
8. Adenosine-GDP-cobinamide + alpha-Ribazole => Cobamide coenzyme. Cobamide coenzyme + GMP <=> Adenosine-GDP-cobinamide + alpha-Ribazole (R05223, EC 2.7.8.26). Catalysed by adenosylcobinamide-GDP ribazoletransferase: cobS (V8L73_10930).

[De novo pyrimidine biosynthesis, glutamine (+ PRPP) => UMP (module M00051, partly present)]
1. L-Glutamine => Carbamoyl phosphate. 2 ATP + L-Glutamine + HCO3- + H2O <=> 2 ADP + Orthophosphate + L-Glutamate + Carbamoyl phosphate (R00575, EC 6.3.5.5). Catalysed by carbamoyl-phosphate synthase large subunit: carB (V8L73_14085); carbamoyl-phosphate synthase small subunit: carA (V8L73_14090).
2. Carbamoyl phosphate => N-Carbamoyl-L-aspartate. Reaction R01397.
3. N-Carbamoyl-L-aspartate => (S)-Dihydroorotate. (S)-Dihydroorotate + H2O <=> N-Carbamoyl-L-aspartate (R01993, EC 3.5.2.3). Catalysed by dihydroorotase: V8L73_03795.
4. (S)-Dihydroorotate => Orotate. (S)-Dihydroorotate + Quinone <=> Orotate + Hydroquinone (R01868, EC 1.3.5.2). Catalysed by dihydroorotate dehydrogenase: pyrD (V8L73_07830).
5. Orotate + 5-Phospho-alpha-D-ribose 1-diphosphate => Orotidine 5'-phosphate. Orotidine 5'-phosphate + Diphosphate <=> Orotate + 5-Phospho-alpha-D-ribose 1-diphosphate (R01870, EC 2.4.2.10). Catalysed by orotate phosphoribosyltransferase: pyrE (V8L73_00995).
6. Orotidine 5'-phosphate => UMP. Orotidine 5'-phosphate <=> UMP + CO2 (R00965, EC 4.1.1.23). Catalysed by orotidine-5'-phosphate decarboxylase: pyrF (V8L73_10500).

[Pimeloyl-ACP biosynthesis, BioC-BioH pathway, malonyl-ACP => pimeloyl-ACP (module M00572, partly present)]
1. Malonyl-[acyl-carrier protein] => Malonyl-[acp] methyl ester. Reaction R09543.
2. Malonyl-[acp] methyl ester => 3-Ketoglutaryl-[acp] methyl ester. Reaction R10115.
3. 3-Ketoglutaryl-[acp] methyl ester => 3-Hydroxyglutaryl-[acp] methyl ester. Reaction R10116.
4. 3-Hydroxyglutaryl-[acp] methyl ester => Enoylglutaryl-[acp] methyl ester. 3-Hydroxyglutaryl-[acp] methyl ester <=> Enoylglutaryl-[acp] methyl ester + H2O (R10117, EC 4.2.1.59). Catalysed by 3-hydroxyacyl-[acyl-carrier-protein] dehydratase: fabZ (V8L73_03855).
5. Enoylglutaryl-[acp] methyl ester => Glutaryl-[acp] methyl ester. Enoylglutaryl-[acp] methyl ester + NADPH + H+ <=> Glutaryl-[acp] methyl ester + NADP+ (R10118, EC 1.3.1.10). Catalysed by enoyl-[acyl-carrier protein] reductase I: fabI (V8L73_09280).
6. Glutaryl-[acp] methyl ester => 3-Ketopimeloyl-[acp] methyl ester. Reaction R10119.
7. 3-Ketopimeloyl-[acp] methyl ester => 3-Hydroxypimeloyl-[acp] methyl ester. Reaction R10120.
8. 3-Hydroxypimeloyl-[acp] methyl ester => Enoylpimeloyl-[acp] methyl ester. 3-Hydroxypimeloyl-[acp] methyl ester <=> Enoylpimeloyl-[acp] methyl ester + H2O (R10121, EC 4.2.1.59). Catalysed by 3-hydroxyacyl-[acyl-carrier-protein] dehydratase: fabZ.
9. Enoylpimeloyl-[acp] methyl ester => Pimeloyl-[acyl-carrier protein] methyl ester. Enoylpimeloyl-[acp] methyl ester + NADPH + H+ <=> Pimeloyl-[acyl-carrier protein] methyl ester + NADP+ (R10122, EC 1.3.1.10). Catalysed by enoyl-[acyl-carrier protein] reductase I: fabI.
10. Pimeloyl-[acyl-carrier protein] methyl ester => Pimeloyl-[acyl-carrier protein]. Pimeloyl-[acyl-carrier protein] methyl ester + H2O <=> Pimeloyl-[acyl-carrier protein] + Methanol (R09725, EC 3.1.1.85). Catalysed by pimeloyl-[acyl-carrier protein] methyl ester esterase: bioH (V8L73_01760).

[Molybdenum cofactor biosynthesis, GTP => molybdenum cofactor (module M00880, partly present)]
1. GTP => (8S)-3',8-Cyclo-7,8-dihydroguanosine 5'-triphosphate. GTP + S-Adenosyl-L-methionine + Reduced acceptor <=> (8S)-3',8-Cyclo-7,8-dihydroguanosine 5'-triphosphate + 5'-Deoxyadenosine + L-Methionine + Acceptor (R09394, EC 4.1.99.22). Catalysed by GTP 3',8-cyclase: moaA (V8L73_11525).
2. (8S)-3',8-Cyclo-7,8-dihydroguanosine 5'-triphosphate => Precursor Z. (8S)-3',8-Cyclo-7,8-dihydroguanosine 5'-triphosphate + H2O <=> Precursor Z + Diphosphate (R11372, EC 4.6.1.17). Catalysed by cyclic pyranopterin monophosphate synthase: moaC (V8L73_11515).
3. Precursor Z => Molybdopterin. Precursor Z + 2 Thiocarboxy-[sulfur-carrier protein] <=> Molybdopterin + 2 Sulfur-carrier protein (R09395, EC 2.8.1.12). Catalysed by molybdopterin synthase catalytic subunit: moaE (V8L73_11505).
4. Molybdopterin => Adenylated molybdopterin. ATP + Molybdopterin <=> Diphosphate + Adenylated molybdopterin (R09726, EC 2.7.7.75). Catalysed by molybdopterin adenylyltransferase: moaB (V8L73_11520); molybdopterin adenylyltransferase: mog (V8L73_14185).
5. Adenylated molybdopterin => Molybdoenzyme molybdenum cofactor. Reaction R09735.

[C1-unit interconversion, prokaryotes (module M00140, partly present)]
1. Tetrahydrofolate => 5,10-Methylenetetrahydrofolate. 5,10-Methylenetetrahydrofolate + Glycine + H2O <=> Tetrahydrofolate + L-Serine (R00945, EC 2.1.2.1). Catalysed by glycine hydroxymethyltransferase: glyA (V8L73_04515).
2. 5,10-Methylenetetrahydrofolate <=> 5,10-Methenyltetrahydrofolate. 5,10-Methylenetetrahydrofolate + NADP+ <=> 5,10-Methenyltetrahydrofolate + NADPH (R01220, EC 1.5.1.5). Catalysed by methylenetetrahydrofolate dehydrogenase (NADP+) / methenyltetrahydrofolate cyclohydrolase: folD (V8L73_12230).
3. 5,10-Methenyltetrahydrofolate <=> 10-Formyltetrahydrofolate. 5,10-Methenyltetrahydrofolate + H2O <=> 10-Formyltetrahydrofolate + H+ (R01655, EC 3.5.4.9). Catalysed by methylenetetrahydrofolate dehydrogenase (NADP+) / methenyltetrahydrofolate cyclohydrolase: folD.
4. 10-Formyltetrahydrofolate => Tetrahydrofolate. Reaction R00943.

[Biotin biosynthesis, pimeloyl-ACP/CoA => biotin (module M00123, partly present)]
1. Pimeloyl-[acyl-carrier protein] => 8-Amino-7-oxononanoate. Reaction R10124.
2. New starting compound: Pimeloyl-CoA => 8-Amino-7-oxononanoate. Reaction R03210.
3. 8-Amino-7-oxononanoate => 7,8-Diaminononanoate. S-Adenosyl-L-methionine + 8-Amino-7-oxononanoate <=> S-Adenosyl-4-methylthio-2-oxobutanoate + 7,8-Diaminononanoate (R03231, EC 2.6.1.62). Catalysed by adenosylmethionine---8-amino-7-oxononanoate aminotransferase: bioA (V8L73_12840).
4. 7,8-Diaminononanoate => Dethiobiotin. ATP + 7,8-Diaminononanoate + CO2 <=> ADP + Orthophosphate + Dethiobiotin (R03182, EC 6.3.3.3). Catalysed by dethiobiotin synthetase: bioD (V8L73_09465), bioD (V8L73_12850).
5. Dethiobiotin => Biotin. Dethiobiotin + Sulfur donor + 2 S-Adenosyl-L-methionine + 2 e- + 2 H+ <=> Biotin + 2 L-Methionine + 2 5'-Deoxyadenosine (R01078, EC 2.8.1.6). Catalysed by biotin synthase: bioB (V8L73_12845).

[Further reactions]
- Coproporphyrin III => Fe-coproporphyrin III. Fe-coproporphyrin III + 2 H+ <=> Coproporphyrin III + Fe2+ (R11329, EC 4.99.1.9). Catalysed by protoporphyrin/coproporphyrin ferrochelatase: hemH.
- Nicotinate D-ribonucleotide => Deamino-NAD+. ATP + Nicotinate D-ribonucleotide <=> Diphosphate + Deamino-NAD+ (R03005, EC 2.7.7.18). Catalysed by nicotinate-nucleotide adenylyltransferase: nadD (V8L73_12055).
- D-Glucose 1-phosphate => UDP-glucose. UTP + D-Glucose 1-phosphate <=> Diphosphate + UDP-glucose (R00289, EC 2.7.7.9). Catalysed by UTP--glucose-1-phosphate uridylyltransferase: galU (V8L73_07955).
- 8-Amino-7-(carboxyamino)nonanoate => Dethiobiotin. 8-Amino-7-(carboxyamino)nonanoate + ATP <=> Dethiobiotin + ADP + Orthophosphate (R12934, EC 6.3.3.3). Catalysed by dethiobiotin synthetase: bioD.
- Chorismate => 4-Amino-4-deoxychorismate. Chorismate + L-Glutamine <=> 4-Amino-4-deoxychorismate + L-Glutamate (R01716, EC 2.6.1.85). Catalysed by para-aminobenzoate synthetase / 4-amino-4-deoxychorismate lyase: pabB (V8L73_06995).
- 4-Amino-4-deoxychorismate => 4-Aminobenzoate. 4-Amino-4-deoxychorismate <=> 4-Aminobenzoate + Pyruvate (R05553, EC 4.1.3.38). Catalysed by para-aminobenzoate synthetase / 4-amino-4-deoxychorismate lyase: pabB.
- Heme => Heme O. Heme + H2O + trans,trans-Farnesyl diphosphate <=> Heme O + Diphosphate (R07411, EC 2.5.1.141). Catalysed by heme o synthase: cyoE (V8L73_15760).
- GTP => 7,8-Dihydroneopterin 3'-triphosphate. GTP + H2O <=> 7,8-Dihydroneopterin 3'-triphosphate + Formate (R00424, EC 3.5.4.16). Catalysed by GTP cyclohydrolase IA: folE.
- 4-Methyl-5-(2-phosphooxyethyl)thiazole + 4-Amino-5-hydroxymethyl-2-methylpyrimidine diphosphate => Thiamin monophosphate. 4-Amino-5-hydroxymethyl-2-methylpyrimidine diphosphate + 4-Methyl-5-(2-phosphooxyethyl)thiazole <=> Diphosphate + Thiamin monophosphate (R03223, EC 2.5.1.3). Catalysed by thiamine-phosphate pyrophosphorylase: thiE.
- NAD+ => NADP+. ATP + NAD+ <=> ADP + NADP+ (R00104, EC 2.7.1.23). Catalysed by NAD+ kinase: nadK (V8L73_13155).
- Dihydrofolate <=> Folate. Dihydrofolate + NAD+ <=> Folate + NADH + H+ (R02235, EC 1.5.1.3). Catalysed by dihydrofolate reductase: folA.
- Folate => Tetrahydrofolate. Tetrahydrofolate + 2 NAD+ <=> Folate + 2 NADH + 2 H+ (R00937, EC 1.5.1.3). Catalysed by dihydrofolate reductase: folA.
- Tetrahydrofolate <=> THF-L-glutamate. ATP + Tetrahydrofolate + L-Glutamate <=> ADP + Orthophosphate + THF-L-glutamate (R00942, EC 6.3.2.17). Catalysed by dihydrofolate synthase / folylpolyglutamate synthase: folC.
- Folate => Tetrahydrofolate. Tetrahydrofolate + 2 NADP+ <=> Folate + 2 NADPH + 2 H+ (R00940, EC 1.5.1.3). Catalysed by dihydrofolate reductase: folA.
- Dihydrofolate <=> Folate. Dihydrofolate + NADP+ <=> Folate + NADPH + H+ (R02236, EC 1.5.1.3). Catalysed by dihydrofolate reductase: folA.
- 4-Amino-5-hydroxymethyl-2-methylpyrimidine => 4-Amino-2-methyl-5-(phosphooxymethyl)pyrimidine. ATP + 4-Amino-5-hydroxymethyl-2-methylpyrimidine <=> ADP + 4-Amino-2-methyl-5-(phosphooxymethyl)pyrimidine (R03471, EC 2.7.1.49). Catalysed by hydroxymethylpyrimidine/phosphomethylpyrimidine kinase: thiD.
- 5-(2-Hydroxyethyl)-4-methylthiazole => 4-Methyl-5-(2-phosphooxyethyl)thiazole. ATP + 5-(2-Hydroxyethyl)-4-methylthiazole <=> ADP + 4-Methyl-5-(2-phosphooxyethyl)thiazole (R04448, EC 2.7.1.50). Catalysed by hydroxyethylthiazole kinase: thiM (V8L73_04975).
- Pyridoxal <=> Pyridoxal phosphate. ATP + Pyridoxal <=> ADP + Pyridoxal phosphate (R00174, EC 2.7.1.35). Catalysed by pyridoxine kinase: pdxY (V8L73_09170).
- L-Methionine => S-Adenosyl-L-methionine. Orthophosphate + Diphosphate + S-Adenosyl-L-methionine <=> ATP + L-Methionine + H2O (R00177, EC 2.5.1.6). Catalysed by S-adenosylmethionine synthetase: metK (V8L73_03020).
- Nicotinate => Nicotinate D-ribonucleotide. Nicotinate D-ribonucleotide + Diphosphate + ADP + Orthophosphate <=> Nicotinate + 5-Phospho-alpha-D-ribose 1-diphosphate + ATP + H2O + H+ (R01724, EC 6.3.4.21). Catalysed by nicotinate phosphoribosyltransferase: pncB (V8L73_07820).
- Cob(I)alamin => Cobamide coenzyme. ATP + Cob(I)alamin <=> Triphosphate + Cobamide coenzyme (R01492, EC 2.5.1.17). Catalysed by cob(I)alamin adenosyltransferase: cobO.
- Pyridoxine <=> Pyridoxine phosphate. ATP + Pyridoxine <=> ADP + Pyridoxine phosphate (R01909, EC 2.7.1.35). Catalysed by pyridoxine kinase: pdxY.
- Octanoic acid => [Lipoyl-carrier protein E2]-N6-octanoyl-L-lysine. ATP + Octanoic acid + Lipoyl-carrier protein E2 <=> [Lipoyl-carrier protein E2]-N6-octanoyl-L-lysine + AMP + Diphosphate (R12429, EC 6.3.1.20). Catalysed by lipoate---protein ligase: lplA (V8L73_10065).
- 7,8-Dihydrobiopterin => Tetrahydrobiopterin. Tetrahydrobiopterin + NADP+ <=> 7,8-Dihydrobiopterin + NADPH + H+ (R11765, EC 1.5.1.3). Catalysed by dihydrofolate reductase: folA.
- THF-polyglutamate <=> THF-polyglutamate. ATP + THF-polyglutamate(n) + L-Glutamate <=> ADP + Orthophosphate + THF-polyglutamate(n+1) (R04241, EC 6.3.2.17). Catalysed by dihydrofolate synthase / folylpolyglutamate synthase: folC.

[Modules complete in this genome]
- Riboflavin biosynthesis, plants and bacteria, GTP => riboflavin/FMN/FAD (M00125)
- Tetrahydrofolate biosynthesis, GTP => THF (M00126)
- Thiamine biosynthesis, prokaryotes, AIR (+ DXP/tyrosine) => TMP/TPP (M00127)
- Adenine ribonucleotide biosynthesis, IMP => ADP,ATP (M00049)
- Pyrimidine ribonucleotide biosynthesis, UMP => UDP/UTP,CDP/CTP (M00052)
- Menaquinone biosynthesis, chorismate (+ polyprenyl-PP) => menaquinol (M00116)
- Ubiquinone biosynthesis, prokaryotes, chorismate (+ polyprenyl-PP) => ubiquinol (M00117)
- Glutathione biosynthesis, glutamate => glutathione (M00118)
- Pantothenate biosynthesis, valine/L-aspartate => pantothenate (M00119)
- Coenzyme A biosynthesis, pantothenate => CoA (M00120)
- Heme biosynthesis, plants and bacteria, glutamate => heme (M00121)
- Pyridoxal phosphate biosynthesis, erythrose-4P => pyridoxal-P (M00124)
- Siroheme biosynthesis, glutamyl-tRNA => siroheme (M00846)
- Lipoic acid biosynthesis, plants and bacteria, octanoyl-ACP => dihydrolipoyl-E2/H (M00881)
